# Carbon metabolism - Pectobacterium araliae
KEGG pathway parl01200
Organism: Pectobacterium araliae (Prokaryotes > Bacteria > Enterobacteria > Pectobacterium)
Derived from the reference map by orthology, which does not show that the pathway is active here.
Only part of this genome's gene assignments is listed here.
Class: Pathway map

Carbon metabolism is the most basic aspect of life. This map presents an overall view of central carbon metabolism, where the number of carbons is shown for each compound denoted by a circle, excluding a cofactor (CoA, CoM, THF, or THMPT) that is replaced by an asterisk. The map contains carbon utilization pathways of glycolysis (map00010), pentose phosphate pathway (map00030), and citrate cycle (map00020), and six known carbon fixation pathways (map00710 and map00720) as well as some pathways of methane metabolism (map00680). The six carbon fixation pathways are: (1) reductive pentose phosphate cycle (Calvin cycle) in plants and cyanobacteria that perform oxygenic photosynthesis, (2) reductive citrate cycle in photosynthetic green sulfur bacteria and some chemolithoautotrophs, (3) 3-hydroxypropionate bi-cycle in photosynthetic green nonsulfur bacteria, two variants of 4-hydroxybutyrate pathways in Crenarchaeota called (4) hydroxypropionate-hydroxybutyrate cycle and (5) dicarboxylate-hydroxybutyrate cycle, and (6) reductive acetyl-CoA pathway in methanogenic bacteria.

Pentose phosphate pathway (Pentose phosphate cycle) (module M00004, complete in this genome):
(1) beta-D-Glucose 6-phosphate => D-Glucono-1,5-lactone 6-phosphate. beta-D-Glucose 6-phosphate + NADP+ <=> D-Glucono-1,5-lactone 6-phosphate + NADPH + H+ (R02736, EC 1.1.1.363, 1.1.1.49). Catalysed by glucose-6-phosphate 1-dehydrogenase: zwf (PEC302110_18320). Alternatively: beta-D-Glucose 6-phosphate + NAD+ <=> D-Glucono-1,5-lactone 6-phosphate + NADH + H+ (R10907, EC 1.1.1.363). Catalysed by glucose-6-phosphate 1-dehydrogenase: zwf.
(2) D-Glucono-1,5-lactone 6-phosphate => 6-Phospho-D-gluconate. D-Glucono-1,5-lactone 6-phosphate + H2O <=> 6-Phospho-D-gluconate (R02035, EC 3.1.1.31). Catalysed by 6-phosphogluconolactonase: pgl (PEC302110_12520).
(3) 6-Phospho-D-gluconate => D-Ribulose 5-phosphate. 6-Phospho-D-gluconate + NADP+ <=> D-Ribulose 5-phosphate + CO2 + NADPH + H+ (R01528, EC 1.1.1.44). Catalysed by 6-phosphogluconate dehydrogenase: gndA (PEC302110_12850). Alternatively: 6-Phospho-D-gluconate + NAD+ <=> D-Ribulose 5-phosphate + CO2 + NADH + H+ (R10221, EC 1.1.1.343). Catalysed by 6-phosphogluconate dehydrogenase: gndA.
(4) D-Ribulose 5-phosphate <=> D-Xylulose 5-phosphate (R01529, EC 5.1.3.1). Catalysed by ribulose-phosphate 3-epimerase: rpe (PEC302110_02850).
(5) From the product of step 3: D-Ribulose 5-phosphate <=> D-Ribose 5-phosphate. D-Ribose 5-phosphate <=> D-Ribulose 5-phosphate (R01056, EC 5.3.1.6). Catalysed by ribose 5-phosphate isomerase A: rpiA (PEC302110_05170).
(6) D-Ribose 5-phosphate + D-Xylulose 5-phosphate <=> Sedoheptulose 7-phosphate + D-Glyceraldehyde 3-phosphate. Sedoheptulose 7-phosphate + D-Glyceraldehyde 3-phosphate <=> D-Ribose 5-phosphate + D-Xylulose 5-phosphate (R01641, EC 2.2.1.1). Catalysed by transketolase: tkt (PEC302110_05090).
(7) Sedoheptulose 7-phosphate + D-Glyceraldehyde 3-phosphate <=> D-Erythrose 4-phosphate + D-Fructose 6-phosphate (R08575, EC 2.2.1.2). Catalysed by transaldolase: tal (PEC302110_05360).
(8) D-Erythrose 4-phosphate + D-Xylulose 5-phosphate <=> D-Fructose 6-phosphate + D-Glyceraldehyde 3-phosphate. D-Fructose 6-phosphate + D-Glyceraldehyde 3-phosphate <=> D-Erythrose 4-phosphate + D-Xylulose 5-phosphate (R01067, EC 2.2.1.1). Catalysed by transketolase: tkt.
(9) D-Fructose 6-phosphate <=> alpha-D-Glucose 6-phosphate. alpha-D-Glucose 6-phosphate <=> D-Fructose 6-phosphate (R13199, EC 5.3.1.9). Catalysed by glucose-6-phosphate isomerase: pgi (PEC302110_04050).
(10) alpha-D-Glucose 6-phosphate <=> beta-D-Glucose 6-phosphate (R02739, EC 5.3.1.9). Catalysed by glucose-6-phosphate isomerase: pgi.

Glycolysis (Embden-Meyerhof pathway), glucose => pyruvate (module M00001, complete in this genome):
(1) alpha-D-Glucose => alpha-D-Glucose 6-phosphate. ATP + alpha-D-Glucose <=> ADP + alpha-D-Glucose 6-phosphate (R01786, EC 2.7.1.2). Catalysed by glucokinase: glk (PEC302110_12500).
(2) alpha-D-Glucose 6-phosphate <=> D-Fructose 6-phosphate. Reaction R13199 (pgi), as in step 9 of module M00004.
(3) D-Fructose 6-phosphate => D-Fructose 1,6-bisphosphate. ATP + D-Fructose 6-phosphate <=> ADP + D-Fructose 1,6-bisphosphate (R00756, EC 2.7.1.11). Catalysed by 6-phosphofructokinase 1: pfkA (PEC302110_01290).
(4) D-Fructose 1,6-bisphosphate <=> Glycerone phosphate + D-Glyceraldehyde 3-phosphate. Reaction R01068.
(5) Glycerone phosphate <=> D-Glyceraldehyde 3-phosphate. D-Glyceraldehyde 3-phosphate <=> Glycerone phosphate (R01015, EC 5.3.1.1). Catalysed by triosephosphate isomerase (TIM): tpiA (PEC302110_38440).
(6) D-Glyceraldehyde 3-phosphate <=> 3-Phospho-D-glyceroyl phosphate. D-Glyceraldehyde 3-phosphate + Orthophosphate + NAD+ <=> 3-Phospho-D-glyceroyl phosphate + NADH + H+ (R01061, EC 1.2.1.12). Catalysed by glyceraldehyde 3-phosphate dehydrogenase (phosphorylating): gapA (PEC302110_19540).
(7) 3-Phospho-D-glyceroyl phosphate <=> 3-Phospho-D-glycerate. ATP + 3-Phospho-D-glycerate <=> ADP + 3-Phospho-D-glyceroyl phosphate (R01512, EC 2.7.2.3). Catalysed by phosphoglycerate kinase: pgk (PEC302110_05110).
(8) 3-Phospho-D-glycerate <=> 2-Phospho-D-glycerate. 2-Phospho-D-glycerate <=> 3-Phospho-D-glycerate (R01518, EC 5.4.2.11). Catalysed by 2,3-bisphosphoglycerate-dependent phosphoglycerate mutase: gpmA (PEC302110_12370); 2,3-bisphosphoglycerate-dependent phosphoglycerate mutase: gpmB (PEC302110_05270).
(9) 2-Phospho-D-glycerate <=> Phosphoenolpyruvate. 2-Phospho-D-glycerate <=> Phosphoenolpyruvate + H2O (R00658, EC 4.2.1.11). Catalysed by enolase 1/2/3: eno (PEC302110_31530).
(10) Phosphoenolpyruvate => Pyruvate. Reaction R00200.

Citrate cycle (TCA cycle, Krebs cycle) (module M00009, complete in this genome):
(1) Acetyl-CoA + Oxaloacetate <=> Citrate. Citrate + CoA <=> Acetyl-CoA + H2O + Oxaloacetate (R00351, EC 2.3.3.1). Catalysed by citrate synthase: PEC302110_02620, PEC302110_12110.
(2) Citrate => Isocitrate. Citrate <=> cis-Aconitate + H2O (R01325, EC 4.2.1.3). Catalysed by aconitate hydratase 2 / 2-methylisocitrate dehydratase: acnB (PEC302110_33090); aconitate hydratase A / 2-methylisocitrate dehydratase: acnA (PEC302110_22640). Then: Isocitrate <=> cis-Aconitate + H2O (R01900, EC 4.2.1.3). Catalysed by aconitate hydratase 2 / 2-methylisocitrate dehydratase: acnB; aconitate hydratase A / 2-methylisocitrate dehydratase: acnA. Alternatively: Citrate <=> Isocitrate (R01324, EC 4.2.1.3). Catalysed by aconitate hydratase 2 / 2-methylisocitrate dehydratase: acnB; aconitate hydratase A / 2-methylisocitrate dehydratase: acnA.
(3) Isocitrate => 2-Oxoglutarate. Isocitrate + NADP+ <=> Oxalosuccinate + NADPH + H+ (R01899, EC 1.1.1.42). Catalysed by isocitrate dehydrogenase: icd (PEC302110_18710). Then: Oxalosuccinate <=> 2-Oxoglutarate + CO2 (R00268, EC 1.1.1.42). Catalysed by isocitrate dehydrogenase: icd. Alternatively: Isocitrate + NADP+ <=> 2-Oxoglutarate + CO2 + NADPH + H+ (R00267, EC 1.1.1.42). Catalysed by isocitrate dehydrogenase: icd.
(4) 2-Oxoglutarate + Enzyme N6-(lipoyl)lysine => [Dihydrolipoyllysine-residue succinyltransferase] S-succinyldihydrolipoyllysine. 2-Oxoglutarate + Thiamin diphosphate <=> 3-Carboxy-1-hydroxypropyl-ThPP + CO2 (R00621, EC 1.2.4.2). Catalysed by 2-oxoglutarate dehydrogenase E1 component: sucA (PEC302110_12160). Then: 3-Carboxy-1-hydroxypropyl-ThPP + Enzyme N6-(lipoyl)lysine <=> [Dihydrolipoyllysine-residue succinyltransferase] S-succinyldihydrolipoyllysine + Thiamin diphosphate (R03316, EC 1.2.4.2). Catalysed by 2-oxoglutarate dehydrogenase E1 component: sucA. Alternatively: 2-Oxoglutarate + Enzyme N6-(lipoyl)lysine <=> [Dihydrolipoyllysine-residue succinyltransferase] S-succinyldihydrolipoyllysine + CO2 (R01700, EC 1.2.4.2). Catalysed by 2-oxoglutarate dehydrogenase E1 component: sucA.
(5) [Dihydrolipoyllysine-residue succinyltransferase] S-succinyldihydrolipoyllysine => Succinyl-CoA + Enzyme N6-(dihydrolipoyl)lysine. Succinyl-CoA + Enzyme N6-(dihydrolipoyl)lysine <=> CoA + [Dihydrolipoyllysine-residue succinyltransferase] S-succinyldihydrolipoyllysine (R02570, EC 2.3.1.61). Catalysed by 2-oxoglutarate dehydrogenase E2 component (dihydrolipoamide succinyltransferase): odhB (PEC302110_12170).
(6) Enzyme N6-(dihydrolipoyl)lysine => Enzyme N6-(lipoyl)lysine. Enzyme N6-(dihydrolipoyl)lysine + NAD+ <=> Enzyme N6-(lipoyl)lysine + NADH + H+ (R07618, EC 1.8.1.4). Catalysed by dihydrolipoyl dehydrogenase: lpdA (PEC302110_33210).
(7) Succinyl-CoA <=> Succinate. ATP + Succinate + CoA <=> ADP + Orthophosphate + Succinyl-CoA (R00405, EC 6.2.1.5). Catalysed by succinyl-CoA synthetase alpha subunit: sucD (PEC302110_12190); succinyl-CoA synthetase beta subunit: sucC (PEC302110_12180).
(8) Succinate <=> Fumarate. Quinone + Succinate <=> Hydroquinone + Fumarate (R02164, EC 1.3.5.1). Catalysed by succinate dehydrogenase flavoprotein subunit: sdhA (PEC302110_12140); succinate dehydrogenase cytochrome b subunit: sdhC (PEC302110_12120); succinate dehydrogenase membrane anchor subunit: sdhD (PEC302110_12130); succinate dehydrogenase flavoprotein subunit: frdA (PEC302110_04140); succinate dehydrogenase iron-sulfur subunit: PEC302110_04130; succinate dehydrogenase subunit C: frdC (PEC302110_04120); succinate dehydrogenase subunit D: frdD (PEC302110_04110).
(9) Fumarate <=> (S)-Malate. (S)-Malate <=> Fumarate + H2O (R01082, EC 4.2.1.2). Catalysed by fumarate hydratase, class I: fumA (PEC302110_07960); fumarate hydratase, class II: fumC (PEC302110_20330).
(10) (S)-Malate => Oxaloacetate. (S)-Malate + NAD+ <=> Oxaloacetate + NADH + H+ (R00342, EC 1.1.1.37). Catalysed by malate dehydrogenase: mdh (PEC302110_33600). Alternatively: (S)-Malate + Quinone <=> Oxaloacetate + Hydroquinone (R00361, EC 1.1.5.4). Catalysed by malate dehydrogenase (quinone): mqo (PEC302110_26700).

Glyoxylate cycle (module M00012, complete in this genome):
(1) Acetyl-CoA + Oxaloacetate <=> Citrate. Reaction R00351 (PEC302110_02620, PEC302110_12110), as in step 1 of module M00009.
(2) Citrate => cis-Aconitate. Reaction R01325 (acnB, acnA), as in step 2 of module M00009.
(3) cis-Aconitate => Isocitrate. Reaction R01900 (acnB, acnA), as in step 2 of module M00009.
(4) Isocitrate => Glyoxylate. Isocitrate <=> Succinate + Glyoxylate (R00479, EC 4.1.3.1). Catalysed by isocitrate/methylisocitrate lyase: aceA (PEC302110_03930).
(5) Acetyl-CoA + Glyoxylate <=> (S)-Malate. (S)-Malate + CoA <=> Acetyl-CoA + H2O + Glyoxylate (R00472, EC 2.3.3.9). Catalysed by malate synthase: aceB (PEC302110_03920).
(6) (S)-Malate <=> Oxaloacetate. Reaction R00342 (mdh), as in step 10 of module M00009.

Glycine cleavage system (module M00621, complete in this genome):
(1) Glycine + Lipoylprotein <=> [Protein]-S8-aminomethyldihydrolipoyllysine + CO2 (R03425, EC 1.4.4.2). Catalysed by glycine cleavage system P protein (glycine dehydrogenase): gcvP (PEC302110_06530).
(2) [Protein]-S8-aminomethyldihydrolipoyllysine + Tetrahydrofolate <=> Dihydrolipoylprotein + 5,10-Methylenetetrahydrofolate + Ammonia (R04125, EC 2.1.2.10). Catalysed by glycine cleavage system T protein (aminomethyltransferase): gcvT (PEC302110_06510).
(3) Dihydrolipoylprotein => Lipoylprotein. Dihydrolipoylprotein + NAD+ <=> Lipoylprotein + NADH + H+ (R03815, EC 1.8.1.4). Catalysed by dihydrolipoyl dehydrogenase: lpdA.
(4) From the substrate of step 2: Glycine + Tetrahydrofolate => Ammonia + 5,10-Methylenetetrahydrofolate. Glycine + Tetrahydrofolate + NAD+ <=> 5,10-Methylenetetrahydrofolate + Ammonia + CO2 + NADH + H+ (R01221, EC 1.4.1.27). Catalysed by glycine cleavage system P protein (glycine dehydrogenase): gcvP; dihydrolipoyl dehydrogenase: lpdA; glycine cleavage system T protein (aminomethyltransferase): gcvT; glycine cleavage system H protein: gcvH (PEC302110_06520).

Pyruvate oxidation, pyruvate => acetyl-CoA (module M00307, complete in this genome):
(1) Pyruvate + Thiamin diphosphate => 2-(alpha-Hydroxyethyl)thiamine diphosphate. Pyruvate + Thiamin diphosphate <=> 2-(alpha-Hydroxyethyl)thiamine diphosphate + CO2 (R00014, EC 1.2.4.1). Catalysed by pyruvate dehydrogenase E1 component: aceE (PEC302110_33230).
(2) 2-(alpha-Hydroxyethyl)thiamine diphosphate + Enzyme N6-(lipoyl)lysine <=> [Dihydrolipoyllysine-residue acetyltransferase] S-acetyldihydrolipoyllysine + Thiamin diphosphate (R03270, EC 1.2.4.1). Catalysed by pyruvate dehydrogenase E1 component: aceE.
(3) [Dihydrolipoyllysine-residue acetyltransferase] S-acetyldihydrolipoyllysine => Acetyl-CoA + Enzyme N6-(dihydrolipoyl)lysine. Acetyl-CoA + Enzyme N6-(dihydrolipoyl)lysine <=> CoA + [Dihydrolipoyllysine-residue acetyltransferase] S-acetyldihydrolipoyllysine (R02569, EC 2.3.1.12). Catalysed by pyruvate dehydrogenase E2 component (dihydrolipoyllysine-residue acetyltransferase): aceF (PEC302110_33220).
* Alternative to steps 1-3: Pyruvate => Acetyl-CoA. Pyruvate + CoA + NAD+ <=> Acetyl-CoA + CO2 + NADH + H+ (R00209, EC 1.2.1.104). Catalysed by pyruvate dehydrogenase E1 component: aceE; dihydrolipoyl dehydrogenase: lpdA; pyruvate dehydrogenase E2 component (dihydrolipoyllysine-residue acetyltransferase): aceF. Alternatively: 2 Reduced ferredoxin + Acetyl-CoA + CO2 + 2 H+ <=> 2 Oxidized ferredoxin + Pyruvate + CoA (R01196, EC 1.2.7.1). Catalysed by pyruvate-ferredoxin/flavodoxin oxidoreductase: nifJ (PEC302110_07410). Alternatively: Pyruvate + CoA + Oxidized flavodoxin <=> Acetyl-CoA + CO2 + Reduced flavodoxin (R10866, EC 1.2.8.1). Catalysed by pyruvate-ferredoxin/flavodoxin oxidoreductase: nifJ.
(4) Enzyme N6-(dihydrolipoyl)lysine => Enzyme N6-(lipoyl)lysine. Reaction R07618 (lpdA), as in step 6 of module M00009.

Phosphate acetyltransferase-acetate kinase pathway, acetyl-CoA => acetate (module M00579, complete in this genome):
(1) Acetyl-CoA <=> Acetyl phosphate. Acetyl-CoA + Orthophosphate <=> CoA + Acetyl phosphate (R00230, EC 2.3.1.8). Catalysed by phosphate acetyltransferase: pta (PEC302110_26240).
(2) Acetyl phosphate <=> Acetate. ATP + Acetate <=> ADP + Acetyl phosphate (R00315, EC 2.7.2.1). Catalysed by acetate kinase: ackA (PEC302110_26230).

Reductive citrate cycle (Arnon-Buchanan cycle) (module M00173, partly present):
(1) Acetyl-CoA <=> Pyruvate. Reaction R01196 (nifJ), as in the alternative to steps 1-3 of module M00307. Alternatively: Reaction R10866 (nifJ), as in the alternative to steps 1-3 of module M00307.
(2) Pyruvate => Phosphoenolpyruvate. ATP + Pyruvate + H2O <=> AMP + Phosphoenolpyruvate + Orthophosphate (R00199, EC 2.7.9.2). Catalysed by pyruvate, water dikinase: ppsA (PEC302110_23630).
(3) Phosphoenolpyruvate => Oxaloacetate. Orthophosphate + Oxaloacetate <=> H2O + Phosphoenolpyruvate + CO2 (R00345, EC 4.1.1.31). Catalysed by phosphoenolpyruvate carboxylase: ppc (PEC302110_01210).
(4) Oxaloacetate <=> (S)-Malate. Reaction R00342 (mdh), as in step 10 of module M00009.
(5) (S)-Malate <=> Fumarate. Reaction R01082 (fumA, fumC), as in step 9 of module M00009.
(6) Fumarate <=> Succinate. Reaction R02164 (sdhA, sdhC, sdhD, frdA, PEC302110_04130, frdC, frdD), as in step 8 of module M00009.
(7) Succinate <=> Succinyl-CoA. Reaction R00405 (sucD, sucC), as in step 7 of module M00009.
(8) Succinyl-CoA <=> 2-Oxoglutarate. Reaction R01197.
(9) 2-Oxoglutarate <=> Isocitrate. Reaction R00267 (icd), as in step 3 of module M00009.
(10) Isocitrate => cis-Aconitate. Reaction R01900 (acnB, acnA), as in step 2 of module M00009.
(11) cis-Aconitate => Citrate. Reaction R01325 (acnB, acnA), as in step 2 of module M00009.
(12) Citrate => (3S)-Citryl-CoA. Reaction R01322.
(13) (3S)-Citryl-CoA => Oxaloacetate + Acetyl-CoA. Reaction R00354.

Serine biosynthesis, glycerate-3P => serine (module M00020, partly present):
(1) 3-Phospho-D-glycerate => 3-Phosphonooxypyruvate. Reaction R01513.
(2) 3-Phosphonooxypyruvate => O-Phospho-L-serine. O-Phospho-L-serine + 2-Oxoglutarate <=> 3-Phosphonooxypyruvate + L-Glutamate (R04173, EC 2.6.1.52). Catalysed by phosphoserine aminotransferase: serC (PEC302110_17270).
(3) O-Phospho-L-serine => L-Serine. O-Phospho-L-serine + H2O <=> L-Serine + Orthophosphate (R00582, EC 3.1.3.3). Catalysed by phosphoserine phosphatase: serB (PEC302110_34880).

Further reactions:
* Acetyl-CoA => Malonyl-CoA. ATP + Acetyl-CoA + HCO3- <=> ADP + Orthophosphate + Malonyl-CoA (R00742, EC 6.4.1.2). Catalysed by acetyl-CoA carboxylase, biotin carboxylase subunit: accC (PEC302110_37240); acetyl-CoA carboxylase carboxyl transferase subunit alpha: accA (PEC302110_09370); acetyl-CoA carboxylase carboxyl transferase subunit beta: accD (PEC302110_26390); acetyl-CoA carboxylase biotin carboxyl carrier protein: accB (PEC302110_37230).
* 3-Hydroxypropionyl-CoA => Propenoyl-CoA. 3-Hydroxypropionyl-CoA <=> Propenoyl-CoA + H2O (R03045, EC 4.2.1.17). Catalysed by 3-hydroxyacyl-CoA dehydrogenase / enoyl-CoA hydratase / 3-hydroxybutyryl-CoA epimerase: fadJ (PEC302110_26620); 3-hydroxyacyl-CoA dehydrogenase / enoyl-CoA hydratase / 3-hydroxybutyryl-CoA epimerase / enoyl-CoA isomerase: fadB (PEC302110_37790).
* Crotonoyl-CoA <=> (S)-3-Hydroxybutanoyl-CoA. (S)-3-Hydroxybutanoyl-CoA <=> Crotonoyl-CoA + H2O (R03026, EC 4.2.1.17). Catalysed by 3-hydroxyacyl-CoA dehydrogenase / enoyl-CoA hydratase / 3-hydroxybutyryl-CoA epimerase: fadJ; 3-hydroxyacyl-CoA dehydrogenase / enoyl-CoA hydratase / 3-hydroxybutyryl-CoA epimerase / enoyl-CoA isomerase: fadB.
* (S)-3-Hydroxybutanoyl-CoA <=> Acetoacetyl-CoA. (S)-3-Hydroxybutanoyl-CoA + NAD+ <=> Acetoacetyl-CoA + NADH + H+ (R01975, EC 1.1.1.35). Catalysed by 3-hydroxyacyl-CoA dehydrogenase / enoyl-CoA hydratase / 3-hydroxybutyryl-CoA epimerase: fadJ; 3-hydroxyacyl-CoA dehydrogenase / enoyl-CoA hydratase / 3-hydroxybutyryl-CoA epimerase / enoyl-CoA isomerase: fadB.
* D-Fructose 1,6-bisphosphate => D-Fructose 6-phosphate. D-Fructose 1,6-bisphosphate + H2O <=> D-Fructose 6-phosphate + Orthophosphate (R00762, EC 3.1.3.11). Catalysed by fructose-1,6-bisphosphatase II: glpX (PEC302110_38400); fructose-1,6-bisphosphatase I: fbp (PEC302110_04970).
* Acetate => Acetyl-CoA. ATP + Acetate + CoA <=> AMP + Diphosphate + Acetyl-CoA (R00235, EC 6.2.1.1). Catalysed by acetyl-CoA synthetase: acs (PEC302110_07290).
* CO2 => Formate. CO2 + Hydrogen <=> Formate (R12754, EC 1.17.98.5). Catalysed by formate dehydrogenase (hydrogenase) / hydrogen-dependent carbon dioxide reductase: fdhF (PEC302110_13540).
* 10-Formyltetrahydrofolate => 5,10-Methenyltetrahydrofolate. 5,10-Methenyltetrahydrofolate + H2O <=> 10-Formyltetrahydrofolate + H+ (R01655, EC 3.5.4.9). Catalysed by methylenetetrahydrofolate dehydrogenase (NADP+) / methenyltetrahydrofolate cyclohydrolase: folD (PEC302110_27470).
* 5,10-Methenyltetrahydrofolate => 5,10-Methylenetetrahydrofolate. 5,10-Methylenetetrahydrofolate + NADP+ <=> 5,10-Methenyltetrahydrofolate + NADPH (R01220, EC 1.5.1.5). Catalysed by methylenetetrahydrofolate dehydrogenase (NADP+) / methenyltetrahydrofolate cyclohydrolase: folD.
* 5,10-Methylenetetrahydrofolate => 5-Methyltetrahydrofolate. 5-Methyltetrahydrofolate + NAD+ <=> 5,10-Methylenetetrahydrofolate + NADH + H+ (R07168, EC 1.5.1.54). Catalysed by methylenetetrahydrofolate reductase (NADH): metF (PEC302110_38240).
* 3-Oxopropanoate => Acetyl-CoA. 3-Oxopropanoate + CoA + NAD+ <=> Acetyl-CoA + CO2 + NADH + H+ (R00705, EC 1.2.1.18, 1.2.1.27). Catalysed by malonate-semialdehyde dehydrogenase (acetylating) / methylmalonate-semialdehyde dehydrogenase: PEC302110_12950.
* 3-Oxopropanoate => Acetyl-CoA. 3-Oxopropanoate + CoA + NADP+ <=> Acetyl-CoA + CO2 + NADPH + H+ (R00706, EC 1.2.1.18). Catalysed by malonate-semialdehyde dehydrogenase (acetylating) / methylmalonate-semialdehyde dehydrogenase: PEC302110_12950.
* 2-Dehydro-3-deoxy-6-phospho-D-gluconate <=> D-Glyceraldehyde 3-phosphate + Pyruvate (R05605, EC 4.1.2.14). Catalysed by 2-dehydro-3-deoxyphosphogluconate aldolase / (4S)-4-hydroxy-2-oxoglutarate aldolase: kdgA (PEC302110_18330).
* Oxaloacetate => Phosphoenolpyruvate. ATP + Oxaloacetate <=> ADP + Phosphoenolpyruvate + CO2 (R00341, EC 4.1.1.49). Catalysed by phosphoenolpyruvate carboxykinase (ATP): pckA (PEC302110_02680).
* (S)-Malate <=> Pyruvate + CO2. (S)-Malate + NADP+ <=> Pyruvate + CO2 + NADPH + H+ (R00216, EC 1.1.1.40). Catalysed by malate dehydrogenase (oxaloacetate-decarboxylating)(NADP+): maeB (PEC302110_07690).
* O-Acetyl-L-serine + Hydrogen sulfide => L-Cysteine. O-Acetyl-L-serine + Hydrogen sulfide <=> L-Cysteine + Acetate (R00897, EC 2.5.1.47). Catalysed by cysteine synthase: PEC302110_10360.
* D-Ribose 5-phosphate <=> 5-Phospho-alpha-D-ribose 1-diphosphate. ATP + D-Ribose 5-phosphate <=> AMP + 5-Phospho-alpha-D-ribose 1-diphosphate (R01049, EC 2.7.6.1). Catalysed by ribose-phosphate pyrophosphokinase: prs (PEC302110_20800).
* (Z)-But-2-ene-1,2,3-tricarboxylate <=> (2S,3R)-3-Hydroxybutane-1,2,3-tricarboxylate. (2S,3R)-3-Hydroxybutane-1,2,3-tricarboxylate <=> (Z)-But-2-ene-1,2,3-tricarboxylate + H2O (R04425, EC 4.2.1.99). Catalysed by aconitate hydratase 2 / 2-methylisocitrate dehydratase: acnB; aconitate hydratase A / 2-methylisocitrate dehydratase: acnA.
* 2-Oxoglutarate => Succinyl-CoA. 2-Oxoglutarate + CoA + NAD+ <=> Succinyl-CoA + CO2 + NADH + H+ (R08549, EC 1.2.1.105). Catalysed by 2-oxoglutarate dehydrogenase E1 component: sucA; dihydrolipoyl dehydrogenase: lpdA; 2-oxoglutarate dehydrogenase E2 component (dihydrolipoamide succinyltransferase): odhB.
* alpha-D-Glucose 6-phosphate <=> beta-D-Fructose 6-phosphate (R02740, EC 5.3.1.9). Catalysed by glucose-6-phosphate isomerase: pgi.
* L-Serine => Ammonia + Pyruvate. L-Serine <=> Pyruvate + Ammonia (R00220, EC 4.3.1.17, 4.3.1.19). Catalysed by L-serine dehydratase: sdaA (PEC302110_19260); threonine dehydratase: ilvA (PEC302110_38050).
* Formaldehyde => Formate. S-Formylglutathione + H2O <=> Formate + Glutathione (R00527, EC 3.1.2.12). Catalysed by S-formylglutathione hydrolase: fghA (PEC302110_16600).
* Formaldehyde => Formate. S-(Hydroxymethyl)glutathione + NAD+ <=> S-Formylglutathione + NADH + H+ (R06983, EC 1.1.1.284). Catalysed by S-(hydroxymethyl)glutathione dehydrogenase / alcohol dehydrogenase: PEC302110_16610.

Modules complete in this genome:
* Cysteine biosynthesis, serine => cysteine (M00021)
* Citrate cycle, first carbon oxidation, oxaloacetate => 2-oxoglutarate (M00010)
* Citrate cycle, second carbon oxidation, 2-oxoglutarate => oxaloacetate (M00011)
* Glyoxylate cycle (M00012)
* Glycolysis, core module involving three-carbon compounds (M00002)
* Pentose phosphate pathway (Pentose phosphate cycle) (M00004)
* PRPP biosynthesis, ribose-5P => PRPP (M00005)
* Pentose phosphate pathway, oxidative phase, glucose-6P => ribulose-5P (M00006)
* Glycolysis (Embden-Meyerhof pathway), glucose => pyruvate (M00001)
* Pentose phosphate pathway, non-oxidative phase, fructose-6P => ribose-5P (M00007)
* Citrate cycle (TCA cycle, Krebs cycle) (M00009)
* Glycine cleavage system (M00621)
* Phosphate acetyltransferase-acetate kinase pathway, acetyl-CoA => acetate (M00579)
* CAM (Crassulacean acid metabolism), dark (M00168)
* Pyruvate oxidation, pyruvate => acetyl-CoA (M00307)
